De Novo Triacylglycerol Biosynthesis TG(21:0/21:0/i-15:0) (SMP0102252, PW103292)

Organism: Mus musculus
Category: Metabolite Pathway / Metabolic
Propagated by homology from SMP0035475

Summary:
A triglyceride (TG, triacylglycerol, TAG, or triacylglyceride) is an ester derived from glycerol and three fatty acids. Triglycerides are the main constituents of body fat in humans and other animals, as well as vegetable fat. They are also present in the blood to enable the bidirectional transference of adipose fat and blood glucose from the liver, and are a major component of human skin oils (Wikipedia). De novo biosynthesis of triglycerides is also known as the phosphatidic acid pathway, and it is mainly associated with the liver and adipose tissue. All membrane-localized enzymes are coloured dark green in the image. First, dihydroxyacetone phosphate (or glycerone phosphate) from glycolysis is used by the cytosolic enzyme glycerol-3-phosphate dehydrogenase [NAD(+)] to synthesize sn-glycerol 3-phosphate. Second, the mitochondrial outer membrane enzyme glycerol-3-phosphate acyltransferase esterifies an acyl-group to the sn-1 position of sn-glycerol 3-phosphate to form 1-acyl-sn-glycerol 3-phosphate (lysophosphatidic acid or LPA). The next three steps are localized to the endoplasmic reticulum membrane. The enzyme 1-acyl-sn-glycerol-3-phosphate acyltransferase converts LPA into phosphatidic acid (1,2-diacyl-sn-glycerol 3-phosphate) by esterifying an acyl-group to the sn-2 position of the glycerol backbone. Next, magnesium-dependent phosphatidate phosphatase catalyzes the conversion of phosphatidic acid into diacylglycerol. Last, the enzyme diacylglycerol O-acyltransferase synthesizes triacylglycerol from diacylglycerol and a fatty acyl-CoA.

Reactions and transport:
1. NADH + Dihydroxyacetone phosphate + Hydrogen Ion => NAD + Glycerol 3-phosphate; enzyme: Glycerol-3-phosphate dehydrogenase [NAD(+)], cytoplasmic (Gpd1)
2. Heneicosanoyl-CoA + Glycerol 3-phosphate => Coenzyme A + LPA(21:0/0:0); enzyme: Glycerol-3-phosphate acyltransferase 1, mitochondrial (Gpam)
3. Transport: LPA(21:0/0:0) [Mitochondrial Outer Membrane] => LPA(21:0/0:0) [Endoplasmic Reticulum Membrane]
4. Heneicosanoyl-CoA + LPA(21:0/0:0) => Coenzyme A + PA(21:0/21:0); enzyme: 1-acyl-sn-glycerol-3-phosphate acyltransferase beta (Agpat2)
5. Water + PA(21:0/21:0) => Phosphate + DG(21:0/21:0/0:0); enzyme: Phosphatidate phosphatase LPIN1 (Lpin1)
6. Isopentadecanoyl-CoA + DG(21:0/21:0/0:0) => Coenzyme A + TG(21:0/21:0/i-15:0); enzyme: Diacylglycerol O-acyltransferase 1 (Dgat1)

Linked pathways:
Glycolysis via Dihydroxyacetone phosphate

Proteins:
Diacylglycerol O-acyltransferase 1 (Dgat1, Q9Z2A7); Glycerol-3-phosphate acyltransferase 1, mitochondrial (Gpam, Q61586); Phosphatidate phosphatase LPIN1 (Lpin1, Q91ZP3); 1-acyl-sn-glycerol-3-phosphate acyltransferase beta (Agpat2, Q8K3K7); Glycerol-3-phosphate dehydrogenase [NAD(+)], cytoplasmic (Gpd1, P13707)

Metabolites:
Coenzyme A; DG(21:0/21:0/0:0); Dihydroxyacetone phosphate; Glycerol 3-phosphate; Heneicosanoyl-CoA; Hydrogen Ion; Isopentadecanoyl-CoA; LPA(21:0/0:0); NAD; NADH; PA(21:0/21:0); Phosphate; TG(21:0/21:0/i-15:0); Water

References:
PMID 8944226, PMID 3027100, PMID 3755721, PMID 3015943, PMID 11792863, PMID 11138012, PMID 16141072